A KEGG organism pathway
Organism: Endozoicomonas montiporae (Prokaryotes > Bacteria > other Gammaproteobacteria > Endozoicomonas)
Projected from a reference pathway through KEGG orthologs, so not all of it need apply to this organism.

## Reaction sequence 1
Step 1: Nitrate => Nitrite. Nitrite + Acceptor + H2O <=> Nitrate + Reduced acceptor (R00798, EC 1.7.99.-). Catalysed by assimilatory nitrate reductase catalytic subunit: nasA (EZMO1_1639); nitrate reductase (cytochrome): napA (EZMO1_2203); nitrate reductase (cytochrome), electron transfer subunit: napB (EZMO1_2204). Alternatively: 2 Ferrocytochrome + Nitrate <=> 2 Ferricytochrome + Nitrite + H2O (R03071, EC 1.9.6.1). Catalysed by nitrate reductase (cytochrome): napA.
Step 2: Nitrite => Ammonia. Ammonia + 3 NAD+ + 2 H2O <=> Nitrite + 3 NADH + 3 H+ (R00787, EC 1.7.1.15). Catalysed by nitrite reductase (NADH) small subunit: nirD (EZMO1_1637).

The pathway described above: Nitrogen cycle - Endozoicomonas montiporae
KEGG pathway emp01310
Class: Pathway map

## Modules complete in this genome
- Dissimilatory nitrate reduction, nitrate => ammonia (M00530)
